Salmonella enterica serotype O:54 O antigen biosynthesis in an organism or community that the file does not name
Subsystem of L_lactis_310 (DriesClose/Validation-PaRMMoSaHN), a genome-scale metabolic model of an organism or community that the file does not name. It holds 4 reactions and 2 genes.

- H2O + UDP-N-acetylglucosamine → UDP + N-Acetyl-D-mannosamine in the cytosol. UDP-N-acetyl-D-glucosamine 2-epimerase (EC 5.1.3.14), encoded by MAHDIM_07225. KEGG R00414; MetaNetX MNXR105025.
- UDP-N-acetylglucosamine ⇌ UDP-N-acetyl-D-mannosamine in the cytosol. UDP-N-acetyl-D-glucosamine 2-epimerase (EC 5.1.3.14), encoded by MAHDIM_07225. MetaNetX MNXR105024.
- H2O + UDP-N-acetyl-D-mannosamine → UDP + N-Acetyl-D-mannosamine in the cytosol. N-acetyl-D-mannosamine N-acetylmannosaminohydrolase (EC 5.1.3.14), encoded by MAHDIM_07225. MetaNetX MNXR107680.
- UDP-N-acetylglucosamine + Undecaprenylphosphate ⇌ UMP + Undecaprenyl diphospho N-acetyl-glucosamine in the cytosol. UDP-N-acetyl-D-glucosamine:undecaprenyl-phosphate N-acetyl-D-glucosamine phosphotransferase (EC 2.7.8.33), encoded by MAHDIM_10180.